zymosterol biosynthesis in an organism or community that the file does not name
Subsystem of bin_155 (David-Lee86/min-com-choc), a genome-scale metabolic model of an organism or community that the file does not name. It holds 8 reactions and 7 genes.

1. Lanosterol,NADPH:oxygen oxidoreductase (14-methyl cleaving)
   lanosterol + 3 dioxygen + 3 a reduced [NADPH-hemoprotein reductase] -> 4,4-dimethyl-5-α-cholesta-8,14,24-trien-3-β-ol + formate + 3 an oxidized [NADPH-hemoprotein reductase] + 4 H2O + H+  (cytosol)

2. 14-demethyllanosterol Δ14 reductase
   4,4-dimethyl-5-α-cholesta-8,14,24-trien-3-β-ol + NADPH + H+ -> 14-demethyllanosterol + NADP+  (cytosol)
   Genes: (bin_155_contig991_2181_2600_+) or (bin_155_contig991_2941_3090_+)

3. RXN-13712
   14-demethyllanosterol + 3 dioxygen + 6 a ferrocytochrome b5 + 5 H+ -> 4α-carboxy-4β-methyl-5α-cholesta-8,24-dien-3β-ol + 6 a ferricytochrome b5 + 4 H2O  (cytosol)
   Genes: (bin_155_contig411_1620_2150_-) or (bin_155_contig725_112_591_+)

4. rxn07325
   4α-carboxy-4β-methyl-5α-cholesta-8,24-dien-3β-ol + NAD(P)+ -> 3-dehydro-4-methylzymosterol + NAD(P)H + CO2  (cytosol)
   Genes: (bin_155_contig608_6260_6523_-) or (bin_155_contig608_5450_5653_-) or (bin_155_contig608_5676_6062_-)

5. 4alpha-methylzymosterol:NADP+ 3-oxidoreductase
   H+ + 3-dehydro-4-methylzymosterol + NADPH -> 4α-methyl-zymosterol + NADP+  (cytosol)

6. 4-methylsterol monooxygenase
   4α-methyl-zymosterol + 3 dioxygen + 6 a ferrocytochrome b5 + 5 H+ -> 4α-carboxy-5α-cholesta-8,24-dien-3β-ol + 6 a ferricytochrome b5 + 4 H2O  (cytosol)
   Genes: (bin_155_contig411_1620_2150_-) or (bin_155_contig725_112_591_+)

7. RXN66-318
   4α-carboxy-5α-cholesta-8,24-dien-3β-ol + NAD(P)+ -> zymosterone + NAD(P)H + CO2  (cytosol)
   Genes: (bin_155_contig608_6260_6523_-) or (bin_155_contig608_5450_5653_-) or (bin_155_contig608_5676_6062_-)

8. zymosterol 3-dehydrogenase
   H+ + zymosterone + NADPH -> zymosterol + NADP+  (cytosol)

Genes: bin_155_contig411_1620_2150_-, bin_155_contig725_112_591_+, bin_155_contig991_2181_2600_+, bin_155_contig991_2941_3090_+, bin_155_contig608_6260_6523_-, bin_155_contig608_5450_5653_-, bin_155_contig608_5676_6062_-